One subsystem of Path2Models BMID000000140969, a genome-scale metabolic model of Desulfitobacterium hafniense (strain Y51): 10 reactions and 10 genes.
The model assigns no subsystems; reactions are grouped by the KEGG pathway of their KEGG reaction, so a group may be only a fragment of its pathway. Arrows are two-way because the pipeline did not curate directions.

- H(+) + ATP + flavin mononucleotide <-> diphosphate(3-) + FAD in the intracellular. ATP:FMN adenylyltransferase (EC 2.7.7.2), encoded by DSY2513 or MetaCyc_GHT5_2577_MONOMER.
- 3 H2O + GTP <-> 2 H(+) + diphosphate(3-) + formate + 2,5-diamino-4-hydroxy-6-(5-phosphonatoribosylamino)pyrimidine(3-) in the intracellular. GTP 7,8-8,9-dihydrolase (diphosphate-forming) (EC 3.5.4.25), encoded by DSY1664 or MetaCyc_GHT5_1715_MONOMER.
- H(+) + H2O + 2,5-diamino-4-hydroxy-6-(5-phosphonatoribosylamino)pyrimidine(3-) <-> NH4(+) + 5-amino-6-(5-phospho-D-ribosylamino)uracil in the intracellular. 2,5-Diamino-6-hydroxy-4-(5-phosphoribosylamino)-pyrimidine 2-aminohydrolase (EC 3.5.4.26), encoded by DSY1662 or MetaCyc_GHT5_1713_MONOMER.
- H(+) + 5-amino-6-(5-phospho-D-ribosylamino)uracil + NADPH <-> 5-amino-6-(5-phospho-D-ribitylamino)uracil + NADP(+) in the intracellular. 5-amino-6-(5-phosphoribitylamino)uracil:NADP+ 1'-oxidoreductase (EC 1.1.1.193), encoded by DSY1662 or MetaCyc_GHT5_1713_MONOMER.
- 5-amino-6-(D-ribitylamino)uracil + phosphate <-> 5-amino-6-(5-phospho-D-ribitylamino)uracil + H2O in the intracellular. R07280 (EC 3.1.3.-), no gene assigned.
- H(+) + 1-deoxy-L-glycero-tetrulose 4-phosphate + formate <-> D-ribulose 5-phosphate(2-) in the intracellular. D-ribulose 5-phosphate formate-lyase (L-3,4-dihydroxybutan-2-one 4-phosphate-forming) (EC 4.1.99.12), encoded by DSY1664 or MetaCyc_GHT5_1715_MONOMER.
- H(+) + flavin mononucleotide + ADP <-> riboflavin + ATP in the intracellular. ATP:riboflavin 5'-phosphotransferase (EC 2.7.1.26), encoded by DSY2513 or MetaCyc_GHT5_2577_MONOMER.
- H(+) + riboflavin + 5-amino-6-(D-ribitylamino)uracil <-> H(+) + 2 6,7-dimethyl-8-(1-D-ribityl)lumazine in the intracellular. 6,7-Dimethyl-8-(1-D-ribityl)lumazine:6,7-dimethyl-8-(1-D-ribityl)lumazine 2,3-butanediyltransferase (EC 2.5.1.9), encoded by DSY1663 or MetaCyc_GHT5_1714_MONOMER.
- H(+) + 6,7-dimethyl-8-(1-D-ribityl)lumazine + 2 H2O + phosphate <-> H(+) + 1-deoxy-L-glycero-tetrulose 4-phosphate + 5-amino-6-(D-ribitylamino)uracil in the intracellular. 5-amino-6-(D-ribitylamino)uracil butanedionetransferase (EC 2.5.1.78, 2.5.1.9), encoded by DSY1665 or MetaCyc_GHT5_1716_MONOMER.
- H(+) + CDP + flavin mononucleotide <-> riboflavin + CTP(3-) in the intracellular. CTP:riboflavin 5'-phosphotransferase (EC 2.7.1.161), encoded by DSY2513.

Genes: DSY1664, MetaCyc_GHT5_1715_MONOMER, DSY2513, MetaCyc_GHT5_2577_MONOMER, DSY1662, MetaCyc_GHT5_1713_MONOMER, DSY1665, MetaCyc_GHT5_1716_MONOMER, DSY1663, MetaCyc_GHT5_1714_MONOMER

Subsystem: Riboflavin metabolism